Pyruvate metabolism in Escherichia coli str. K-12 substr. MG1655
Subsystem of test_model (Toepfer-Lab/cobramod), a genome-scale metabolic model of Escherichia coli str. K-12 substr. MG1655. It holds 6 reactions and 17 genes.
The model file names no subsystems; reactions are grouped by the subsystem or pathway that their identifiers have in BiGG, VMH, KEGG or MetaCyc, so a group may be only a fragment of its pathway.

reaction | equation | compartment | EC | gene rule | PMID
ACKr: acetate kinase | Acetate + ATP <-> Acetyl phosphate + ADP | cytosol | 2.7.2.1, 2.7.2.15 | ackA or tdcD or purT | -
PTAr: phosphotransacetylase | Acetyl-CoA + Phosphate <-> Acetyl phosphate + CoA | cytosol | 2.3.1.8 | pta or eutD | -
ALCD2x: alcohol dehydrogenase (ethanol) | Ethanol + NAD+ <-> Acetaldehyde + H+ + NADH | cytosol | 1.1.1.1, 1.1.1.71 | adhP or frmA or adhE | -
ACALD: acetaldehyde dehydrogenase (acetylating) | Acetaldehyde + CoA + NAD+ <-> Acetyl-CoA + H+ + NADH | cytosol | 1.2.1.10 | mhpF or adhE | -
LDH_D: D-lactate dehydrogenase | D-Lactate + NAD+ <-> H+ + NADH + Pyruvate | cytosol | 1.1.1.28 | dld or ldhA | -
PFL: pyruvate formate lyase | CoA + Pyruvate -> Acetyl-CoA + Formate | cytosol | 2.3.1.54 | (pflA and tdcE) or (pflB and pflA and grcA) or (pflA and pflB) or (pflD and pflC) | -